A KEGG organism pathway
Organism: Microbulbifer sp. A4B17 (Prokaryotes > Bacteria > other Gammaproteobacteria > Microbulbifer)
Derived from the reference map by orthology, which does not show that the pathway is active here.

Reaction sequence 1:
1. L-Leucine <=> 4-Methyl-2-oxopentanoate. L-Leucine + 2-Oxoglutarate <=> 4-Methyl-2-oxopentanoate + L-Glutamate (R01090, EC 2.6.1.42). Catalysed by branched-chain amino acid aminotransferase: BTJ40_03405, BTJ40_20025.
2. 4-Methyl-2-oxopentanoate + Enzyme N6-(lipoyl)lysine => [Dihydrolipoyllysine-residue (2-methylpropanoyl)transferase] S-(3-methylbutanoyl)dihydrolipoyllysine. 4-Methyl-2-oxopentanoate + Thiamin diphosphate <=> 3-Methyl-1-hydroxybutyl-ThPP + CO2 (R07601, EC 1.2.4.4). Catalysed by 2-oxoisovalerate dehydrogenase E1 component subunit alpha: pdhA (BTJ40_21920); 2-oxoisovalerate dehydrogenase E1 component subunit beta: BTJ40_21915. Then: 3-Methyl-1-hydroxybutyl-ThPP + Enzyme N6-(lipoyl)lysine <=> [Dihydrolipoyllysine-residue (2-methylpropanoyl)transferase] S-(3-methylbutanoyl)dihydrolipoyllysine + Thiamin diphosphate (R07602, EC 1.2.4.4). Catalysed by 2-oxoisovalerate dehydrogenase E1 component subunit alpha: pdhA; 2-oxoisovalerate dehydrogenase E1 component subunit beta: BTJ40_21915.
3. [Dihydrolipoyllysine-residue (2-methylpropanoyl)transferase] S-(3-methylbutanoyl)dihydrolipoyllysine => 3-Methylbutanoyl-CoA + Enzyme N6-(dihydrolipoyl)lysine. 3-Methylbutanoyl-CoA + Enzyme N6-(dihydrolipoyl)lysine <=> CoA + [Dihydrolipoyllysine-residue (2-methylpropanoyl)transferase] S-(3-methylbutanoyl)dihydrolipoyllysine (R04097, EC 2.3.1.168). Catalysed by 2-oxoisovalerate dehydrogenase E2 component (dihydrolipoyl transacylase): BTJ40_21910.
4. Enzyme N6-(dihydrolipoyl)lysine => Enzyme N6-(lipoyl)lysine. Enzyme N6-(dihydrolipoyl)lysine + NAD+ <=> Enzyme N6-(lipoyl)lysine + NADH + H+ (R07618, EC 1.8.1.4). Catalysed by dihydrolipoyl dehydrogenase: lpdA (BTJ40_16710).
5. From the product of step 3: 3-Methylbutanoyl-CoA => 3-Methylcrotonyl-CoA. 3-Methylbutanoyl-CoA + FAD <=> 3-Methylcrotonyl-CoA + FADH2 (R04095, EC 1.3.8.4, 1.3.8.7). Catalysed by acyl-CoA dehydrogenase: BTJ40_06545, BTJ40_09505, BTJ40_09620; isovaleryl-CoA dehydrogenase: BTJ40_01885.
6. 3-Methylcrotonyl-CoA => 3-Methylglutaconyl-CoA. ATP + 3-Methylcrotonyl-CoA + HCO3- <=> ADP + Orthophosphate + 3-Methylglutaconyl-CoA (R04138, EC 6.4.1.4). Catalysed by 3-methylcrotonyl-CoA carboxylase alpha subunit: BTJ40_01900; 3-methylcrotonyl-CoA carboxylase beta subunit: BTJ40_01890.
7. 3-Methylglutaconyl-CoA <=> (S)-3-Hydroxy-3-methylglutaryl-CoA. (S)-3-Hydroxy-3-methylglutaryl-CoA <=> 3-Methylglutaconyl-CoA + H2O (R02085, EC 4.2.1.18). Catalysed by methylglutaconyl-CoA hydratase: BTJ40_01895.
8. (S)-3-Hydroxy-3-methylglutaryl-CoA => Acetoacetate. (S)-3-Hydroxy-3-methylglutaryl-CoA <=> Acetyl-CoA + Acetoacetate (R01360, EC 4.1.3.4). Catalysed by hydroxymethylglutaryl-CoA lyase: BTJ40_01905.

Further reactions:
  L-Leucine <=> 4-Methyl-2-oxopentanoate. L-Leucine + H2O + NAD+ <=> 4-Methyl-2-oxopentanoate + Ammonia + NADH + H+ (R01088, EC 1.4.1.9). Catalysed by leucine dehydrogenase: BTJ40_15170.
  3-Methyl-2-oxobutanoic acid + Thiamin diphosphate => 2-Methyl-1-hydroxypropyl-ThPP. 3-Methyl-2-oxobutanoic acid + Thiamin diphosphate <=> 2-Methyl-1-hydroxypropyl-ThPP + CO2 (R07599, EC 1.2.4.4). Catalysed by 2-oxoisovalerate dehydrogenase E1 component subunit alpha: pdhA; 2-oxoisovalerate dehydrogenase E1 component subunit beta: BTJ40_21915.
  2-Methyl-1-hydroxypropyl-ThPP + Enzyme N6-(lipoyl)lysine <=> [Dihydrolipoyllysine-residue (2-methylpropanoyl)transferase] S-(2-methylpropanoyl)dihydrolipoyllysine + Thiamin diphosphate (R07600, EC 1.2.4.4). Catalysed by 2-oxoisovalerate dehydrogenase E1 component subunit alpha: pdhA; 2-oxoisovalerate dehydrogenase E1 component subunit beta: BTJ40_21915.
  (S)-3-Methyl-2-oxopentanoic acid + Thiamin diphosphate => 2-Methyl-1-hydroxybutyl-ThPP. (S)-3-Methyl-2-oxopentanoic acid + Thiamin diphosphate <=> 2-Methyl-1-hydroxybutyl-ThPP + CO2 (R07603, EC 1.2.4.4). Catalysed by 2-oxoisovalerate dehydrogenase E1 component subunit alpha: pdhA; 2-oxoisovalerate dehydrogenase E1 component subunit beta: BTJ40_21915.
  Enzyme N6-(lipoyl)lysine + 2-Methyl-1-hydroxybutyl-ThPP => [Dihydrolipoyllysine-residue (2-methylpropanoyl)transferase] S-(2-methylbutanoyl)dihydrolipoyllysine + Thiamin diphosphate. 2-Methyl-1-hydroxybutyl-ThPP + Enzyme N6-(lipoyl)lysine <=> [Dihydrolipoyllysine-residue (2-methylpropanoyl)transferase] S-(2-methylbutanoyl)dihydrolipoyllysine + Thiamin diphosphate (R07604, EC 1.2.4.4). Catalysed by 2-oxoisovalerate dehydrogenase E1 component subunit alpha: pdhA; 2-oxoisovalerate dehydrogenase E1 component subunit beta: BTJ40_21915.
  [Dihydrolipoyllysine-residue (2-methylpropanoyl)transferase] S-(2-methylbutanoyl)dihydrolipoyllysine => (S)-2-Methylbutanoyl-CoA + Enzyme N6-(dihydrolipoyl)lysine. (S)-2-Methylbutanoyl-CoA + Enzyme N6-(dihydrolipoyl)lysine <=> CoA + [Dihydrolipoyllysine-residue (2-methylpropanoyl)transferase] S-(2-methylbutanoyl)dihydrolipoyllysine (R03174, EC 2.3.1.168). Catalysed by 2-oxoisovalerate dehydrogenase E2 component (dihydrolipoyl transacylase): BTJ40_21910.
  (S)-2-Methylbutanoyl-CoA => 2-Methylbut-2-enoyl-CoA. (S)-2-Methylbutanoyl-CoA + Acceptor <=> 2-Methylbut-2-enoyl-CoA + Reduced acceptor (R03172, EC 1.3.8.7). Catalysed by acyl-CoA dehydrogenase: BTJ40_06545, BTJ40_09505, BTJ40_09620.
  2-Methylbut-2-enoyl-CoA => (2S,3S)-3-Hydroxy-2-methylbutanoyl-CoA. (2S,3S)-3-Hydroxy-2-methylbutanoyl-CoA <=> 2-Methylbut-2-enoyl-CoA + H2O (R04204, EC 4.2.1.17). Catalysed by 3-hydroxyacyl-CoA dehydrogenase / enoyl-CoA hydratase / 3-hydroxybutyryl-CoA epimerase: BTJ40_20320; 3-hydroxyacyl-CoA dehydrogenase / enoyl-CoA hydratase / 3-hydroxybutyryl-CoA epimerase / enoyl-CoA isomerase: BTJ40_08420.
  (2S,3S)-3-Hydroxy-2-methylbutanoyl-CoA <=> 2-Methylacetoacetyl-CoA. (2S,3S)-3-Hydroxy-2-methylbutanoyl-CoA + NAD+ <=> 2-Methylacetoacetyl-CoA + NADH + H+ (R04203, EC 1.1.1.35). Catalysed by 3-hydroxyacyl-CoA dehydrogenase / enoyl-CoA hydratase / 3-hydroxybutyryl-CoA epimerase: BTJ40_20320; 3-hydroxyacyl-CoA dehydrogenase / enoyl-CoA hydratase / 3-hydroxybutyryl-CoA epimerase / enoyl-CoA isomerase: BTJ40_08420.
  2-Methylacetoacetyl-CoA => Propanoyl-CoA + Acetyl-CoA. Propanoyl-CoA + Acetyl-CoA <=> CoA + 2-Methylacetoacetyl-CoA (R00927, EC 2.3.1.16). Catalysed by acetyl-CoA acyltransferase: BTJ40_08425.
  Acetyl-CoA <=> Acetoacetyl-CoA. 2 Acetyl-CoA <=> CoA + Acetoacetyl-CoA (R00238, EC 2.3.1.16, 2.3.1.9). Catalysed by acetyl-CoA C-acetyltransferase: BTJ40_10630, BTJ40_16985, BTJ40_20315; acetyl-CoA acyltransferase: BTJ40_08425.
  [Dihydrolipoyllysine-residue (2-methylpropanoyl)transferase] S-(2-methylpropanoyl)dihydrolipoyllysine => 2-Methylpropanoyl-CoA + Enzyme N6-(dihydrolipoyl)lysine. 2-Methylpropanoyl-CoA + Enzyme N6-(dihydrolipoyl)lysine <=> CoA + [Dihydrolipoyllysine-residue (2-methylpropanoyl)transferase] S-(2-methylpropanoyl)dihydrolipoyllysine (R02662, EC 2.3.1.168). Catalysed by 2-oxoisovalerate dehydrogenase E2 component (dihydrolipoyl transacylase): BTJ40_21910.
  2-Methylpropanoyl-CoA => 2-Methylprop-2-enoyl-CoA. 2-Methylpropanoyl-CoA + Acceptor <=> 2-Methylprop-2-enoyl-CoA + Reduced acceptor (R02661, EC 1.3.8.7). Catalysed by acyl-CoA dehydrogenase: BTJ40_06545, BTJ40_09505, BTJ40_09620.
  2-Methylprop-2-enoyl-CoA => (S)-3-Hydroxyisobutyryl-CoA. 2-Methylprop-2-enoyl-CoA + H2O <=> (S)-3-Hydroxyisobutyryl-CoA (R04224, EC 4.2.1.17). Catalysed by 3-hydroxyacyl-CoA dehydrogenase / enoyl-CoA hydratase / 3-hydroxybutyryl-CoA epimerase: BTJ40_20320; 3-hydroxyacyl-CoA dehydrogenase / enoyl-CoA hydratase / 3-hydroxybutyryl-CoA epimerase / enoyl-CoA isomerase: BTJ40_08420.
  (S)-3-Hydroxyisobutyrate <=> (S)-Methylmalonate semialdehyde. (S)-3-Hydroxyisobutyrate + NAD+ <=> (S)-Methylmalonate semialdehyde + NADH + H+ (R05066, EC 1.1.1.31). Catalysed by 3-hydroxyisobutyrate dehydrogenase: mmsB (BTJ40_19210).
  (S)-Methylmalonate semialdehyde => Methylmalonate. (S)-Methylmalonate semialdehyde + NAD+ + H2O <=> Methylmalonate + NADH + H+ (R03869, EC 1.2.1.3). Catalysed by aldehyde dehydrogenase (NAD+): BTJ40_05500, BTJ40_07440, BTJ40_18610.
  3-Methylcrotonyl-CoA <=> 3-Hydroxyisovaleryl-CoA. 3-Hydroxyisovaleryl-CoA <=> 3-Methylcrotonyl-CoA + H2O (R04137, EC 4.2.1.17). Catalysed by 3-hydroxyacyl-CoA dehydrogenase / enoyl-CoA hydratase / 3-hydroxybutyryl-CoA epimerase: BTJ40_20320; 3-hydroxyacyl-CoA dehydrogenase / enoyl-CoA hydratase / 3-hydroxybutyryl-CoA epimerase / enoyl-CoA isomerase: BTJ40_08420.
  Acetoacetate => Acetoacetyl-CoA. ATP + Acetoacetate + CoA <=> AMP + Diphosphate + Acetoacetyl-CoA (R01357, EC 6.2.1.16). Catalysed by acetoacetyl-CoA synthetase: BTJ40_16190.
  L-Valine <=> 3-Methyl-2-oxobutanoic acid. L-Valine + 2-Oxoglutarate <=> 3-Methyl-2-oxobutanoic acid + L-Glutamate (R01214, EC 2.6.1.42). Catalysed by branched-chain amino acid aminotransferase: BTJ40_03405, BTJ40_20025.
  L-Valine <=> 3-Methyl-2-oxobutanoic acid. L-Valine + H2O + NAD+ <=> 3-Methyl-2-oxobutanoic acid + Ammonia + NADH + H+ (R01434, EC 1.4.1.9). Catalysed by leucine dehydrogenase: BTJ40_15170.
  2-Methyl-3-oxopropanoate => Propanoyl-CoA. 2-Methyl-3-oxopropanoate + CoA + NAD+ <=> Propanoyl-CoA + CO2 + NADH + H+ (R00922, EC 1.2.1.27). Catalysed by malonate-semialdehyde dehydrogenase (acetylating) / methylmalonate-semialdehyde dehydrogenase: mmsA (BTJ40_07715), mmsA (BTJ40_19855).
  L-Isoleucine <=> (S)-3-Methyl-2-oxopentanoic acid. L-Isoleucine + 2-Oxoglutarate <=> (S)-3-Methyl-2-oxopentanoic acid + L-Glutamate (R02199, EC 2.6.1.42). Catalysed by branched-chain amino acid aminotransferase: BTJ40_03405, BTJ40_20025.
  L-3-Aminoisobutanoate <=> (S)-Methylmalonate semialdehyde. L-Alanine + (S)-Methylmalonate semialdehyde <=> Pyruvate + L-3-Aminoisobutanoate (R04187, EC 2.6.1.18). Catalysed by beta-alanine--pyruvate transaminase: BTJ40_20380, BTJ40_20425.

This pathway is Valine, leucine and isoleucine degradation - Microbulbifer sp. A4B17.
KEGG pathway mii00280
Class: Metabolism > Amino acid metabolism

Modules complete in this genome:
  Leucine degradation, leucine => acetoacetate + acetyl-CoA (M00036)
